filtered-Reactions.tbl (DriesClose/Validation-PaRMMoSaHN): pectin degradation II
Organism: an organism or community that the file does not name
4 reactions and 4 genes.

1. D-glucuronate aldose-ketose-isomerase, EC 5.3.1.12
   Glucuronate <=> D-Fructuronate  (cytosol)
   Genes: EGBHEG_00405 or EGBHEG_07780 or EGBHEG_11005 or EGBHEG_26350

2. D-glucuronate aldose-ketose-isomerase, EC 5.3.1.12
   beta-D-Glucuronic acid <=> D-Fructuronate  (cytosol)
   Genes: EGBHEG_00405 or EGBHEG_07780 or EGBHEG_11005 or EGBHEG_26350

3. D-Galacturonate aldose-ketose-isomerase, EC 5.3.1.12
   D-Galacturonate <=> D-Tagaturonate  (cytosol)
   Genes: EGBHEG_00405 or EGBHEG_07780 or EGBHEG_11005 or EGBHEG_26350

4. D-Galacturonate aldose-ketose-isomerase, EC 5.3.1.12
   galacturonate <=> D-Tagaturonate  (cytosol)
   Genes: EGBHEG_00405 or EGBHEG_07780 or EGBHEG_11005 or EGBHEG_26350